Biosynthesis of cofactors - Klebsiella sp. M5al (part 1 of 2)
KEGG pathway klm01240
Organism: Klebsiella sp. M5al (Prokaryotes > Bacteria > Enterobacteria > Klebsiella)
Projected from a reference pathway through KEGG orthologs, so not all of it need apply to this organism.
Only part of this genome's gene assignments is listed here.
Class: Pathway map

Heme biosynthesis, plants and bacteria, glutamate => heme (module M00121, complete in this genome)
Step 1: L-Glutamate => L-Glutamyl-tRNA(Glu). tRNA(Glu) + L-Glutamate + ATP <=> L-Glutamyl-tRNA(Glu) + Diphosphate + AMP (R05578, EC 6.1.1.17). Catalysed by glutamyl-tRNA synthetase: BWI76_20570.
Step 2: L-Glutamyl-tRNA(Glu) => (S)-4-Amino-5-oxopentanoate. L-Glutamyl-tRNA(Glu) + NADPH + H+ <=> (S)-4-Amino-5-oxopentanoate + tRNA(Glu) + NADP+ (R04109, EC 1.2.1.70). Catalysed by glutamyl-tRNA reductase: BWI76_17440.
Step 3: (S)-4-Amino-5-oxopentanoate => 5-Aminolevulinate. 5-Aminolevulinate <=> (S)-4-Amino-5-oxopentanoate (R02272, EC 5.4.3.8). Catalysed by glutamate-1-semialdehyde 2,1-aminomutase: BWI76_05145.
Step 4: 5-Aminolevulinate => Porphobilinogen. 2 5-Aminolevulinate <=> Porphobilinogen + 2 H2O (R00036, EC 4.2.1.24). Catalysed by porphobilinogen synthase: BWI76_06090.
Step 5: Porphobilinogen => Hydroxymethylbilane. 4 Porphobilinogen + H2O <=> Hydroxymethylbilane + 4 Ammonia (R00084, EC 2.5.1.61). Catalysed by hydroxymethylbilane synthase: BWI76_01180.
Step 6: Hydroxymethylbilane => Uroporphyrinogen III. Hydroxymethylbilane <=> Uroporphyrinogen III + H2O (R03165, EC 4.2.1.75). Catalysed by uroporphyrinogen-III synthase: BWI76_01175.
Step 7: Uroporphyrinogen III => Coproporphyrinogen III. Uroporphyrinogen III <=> Coproporphyrinogen III + 4 CO2 (R03197, EC 4.1.1.37). Catalysed by uroporphyrinogen decarboxylase: BWI76_01570.
Step 8: Coproporphyrinogen III => Protoporphyrinogen IX. Coproporphyrinogen III + Oxygen <=> Protoporphyrinogen IX + 2 CO2 + 2 H2O (R03220, EC 1.3.3.3). Catalysed by coproporphyrinogen III oxidase: BWI76_20740. Alternatively: Coproporphyrinogen III + 2 S-Adenosyl-L-methionine <=> Protoporphyrinogen IX + 2 CO2 + 2 L-Methionine + 2 5'-Deoxyadenosine (R06895, EC 1.3.98.3). Catalysed by oxygen-independent coproporphyrinogen III oxidase: BWI76_00380.
Step 9: Protoporphyrinogen IX => Protoporphyrin. Protoporphyrinogen IX + 3 Quinone <=> Protoporphyrin + 3 Hydroquinone (R09489, EC 1.3.5.3). Catalysed by menaquinone-dependent protoporphyrinogen oxidase: hemG (BWI76_01390).
Step 10: Protoporphyrin => Heme. Protoporphyrin + Fe2+ <=> Heme + 2 H+ (R00310, EC 4.98.1.1). Catalysed by protoporphyrin/coproporphyrin ferrochelatase: BWI76_06845.

Cobalamin biosynthesis, cobyrinate a,c-diamide => cobalamin (module M00122, complete in this genome)
Step 1: Cob(II)yrinate a,c diamide => Adenosyl cobyrinate a,c diamide. 2 ATP + 2 Cob(II)yrinate a,c diamide + [Reduced NADPH---hemoprotein reductase] <=> 2 Triphosphate + 2 Adenosyl cobyrinate a,c diamide + [Oxidized NADPH---hemoprotein reductase] (R12184, EC 2.5.1.17). Catalysed by cob(I)alamin adenosyltransferase: BWI76_08445, BWI76_11900.
Step 2: Adenosyl cobyrinate a,c diamide => Adenosyl cobyrinate hexaamide. Adenosyl cobyrinate a,c diamide + 4 L-Glutamine + 4 ATP + 4 H2O <=> Adenosyl cobyrinate hexaamide + 4 L-Glutamate + 4 Orthophosphate + 4 ADP (R05225, EC 6.3.5.10). Catalysed by adenosylcobyric acid synthase: BWI76_23010.
Step 3: Adenosyl cobyrinate hexaamide => Adenosyl cobinamide. ATP + Adenosyl cobyrinate hexaamide + (R)-1-Aminopropan-2-ol <=> ADP + Orthophosphate + Adenosyl cobinamide (R07302, EC 6.3.1.10). Catalysed by adenosylcobinamide-phosphate synthase: BWI76_23085.
Step 4: Adenosyl cobinamide => Adenosyl cobinamide phosphate. Adenosyl cobinamide + ATP <=> Adenosyl cobinamide phosphate + ADP (R05221, EC 2.7.1.156). Catalysed by adenosylcobinamide kinase / adenosylcobinamide-phosphate guanylyltransferase: BWI76_23005. Alternatively: Adenosyl cobinamide + GTP <=> Adenosyl cobinamide phosphate + GDP (R06558, EC 2.7.1.156). Catalysed by adenosylcobinamide kinase / adenosylcobinamide-phosphate guanylyltransferase: BWI76_23005.
  Alternative to steps 3-4: Adenosyl cobyrinate hexaamide => Adenosyl cobinamide phosphate. Adenosyl cobyrinate hexaamide + D-1-Aminopropan-2-ol O-phosphate + ATP <=> Adenosyl cobinamide phosphate + ADP + Orthophosphate (R06529, EC 6.3.1.10). Catalysed by adenosylcobinamide-phosphate synthase: BWI76_23085.
Step 5: Adenosyl cobinamide phosphate => Adenosine-GDP-cobinamide. Adenosyl cobinamide phosphate + GTP <=> Adenosine-GDP-cobinamide + Diphosphate (R05222, EC 2.7.7.62). Catalysed by adenosylcobinamide kinase / adenosylcobinamide-phosphate guanylyltransferase: BWI76_23005.
Step 6: New starting compound: Dimethylbenzimidazole => N1-(5-Phospho-alpha-D-ribosyl)-5,6-dimethylbenzimidazole. Nicotinate D-ribonucleotide + Dimethylbenzimidazole <=> Nicotinate + N1-(5-Phospho-alpha-D-ribosyl)-5,6-dimethylbenzimidazole + H+ (R04148, EC 2.4.2.21). Catalysed by nicotinate-nucleotide--dimethylbenzimidazole phosphoribosyltransferase: BWI76_23000.
Step 7: N1-(5-Phospho-alpha-D-ribosyl)-5,6-dimethylbenzimidazole => alpha-Ribazole. N1-(5-Phospho-alpha-D-ribosyl)-5,6-dimethylbenzimidazole + H2O <=> alpha-Ribazole + Orthophosphate (R04594, EC 3.1.3.73). Catalysed by alpha-ribazole phosphatase: BWI76_08055.
Step 8: Adenosine-GDP-cobinamide + alpha-Ribazole => Cobamide coenzyme. Cobamide coenzyme + GMP <=> Adenosine-GDP-cobinamide + alpha-Ribazole (R05223, EC 2.7.8.26). Catalysed by adenosylcobinamide-GDP ribazoletransferase: BWI76_18750.

Pimeloyl-ACP biosynthesis, BioC-BioH pathway, malonyl-ACP => pimeloyl-ACP (module M00572, complete in this genome)
Step 1: Malonyl-[acyl-carrier protein] => Malonyl-[acp] methyl ester. S-Adenosyl-L-methionine + Malonyl-[acyl-carrier protein] <=> S-Adenosyl-L-homocysteine + Malonyl-[acp] methyl ester (R09543, EC 2.1.1.197). Catalysed by malonyl-CoA O-methyltransferase: BWI76_08770.
Step 2: Malonyl-[acp] methyl ester => 3-Ketoglutaryl-[acp] methyl ester. Malonyl-[acp] methyl ester + Malonyl-[acyl-carrier protein] <=> 3-Ketoglutaryl-[acp] methyl ester + CO2 + Acyl-carrier protein (R10115, EC 2.3.1.179, 2.3.1.41). Catalysed by 3-oxoacyl-[acyl-carrier-protein] synthase I: BWI76_20405; 3-oxoacyl-[acyl-carrier-protein] synthase II: BWI76_05755, BWI76_11100, BWI76_22520.
Step 3: 3-Ketoglutaryl-[acp] methyl ester => 3-Hydroxyglutaryl-[acp] methyl ester. 3-Ketoglutaryl-[acp] methyl ester + NADPH + H+ <=> 3-Hydroxyglutaryl-[acp] methyl ester + NADP+ (R10116, EC 1.1.1.100). Catalysed by 3-oxoacyl-[acyl-carrier protein] reductase: BWI76_10295, fabG (BWI76_11090), BWI76_14895, BWI76_22505, BWI76_23705.
Step 4: 3-Hydroxyglutaryl-[acp] methyl ester => Enoylglutaryl-[acp] methyl ester. 3-Hydroxyglutaryl-[acp] methyl ester <=> Enoylglutaryl-[acp] methyl ester + H2O (R10117, EC 4.2.1.59). Catalysed by 3-hydroxyacyl-[acyl-carrier-protein] dehydratase: BWI76_05270.
Step 5: Enoylglutaryl-[acp] methyl ester => Glutaryl-[acp] methyl ester. Enoylglutaryl-[acp] methyl ester + NADPH + H+ <=> Glutaryl-[acp] methyl ester + NADP+ (R10118, EC 1.3.1.10). Catalysed by enoyl-[acyl-carrier protein] reductase I: BWI76_12000.
Step 6: Glutaryl-[acp] methyl ester => 3-Ketopimeloyl-[acp] methyl ester. Glutaryl-[acp] methyl ester + Malonyl-[acyl-carrier protein] <=> 3-Ketopimeloyl-[acp] methyl ester + CO2 + Acyl-carrier protein (R10119, EC 2.3.1.179, 2.3.1.41). Catalysed by 3-oxoacyl-[acyl-carrier-protein] synthase I: BWI76_20405; 3-oxoacyl-[acyl-carrier-protein] synthase II: BWI76_05755, BWI76_11100, BWI76_22520.
Step 7: 3-Ketopimeloyl-[acp] methyl ester => 3-Hydroxypimeloyl-[acp] methyl ester. 3-Ketopimeloyl-[acp] methyl ester + NADPH + H+ <=> 3-Hydroxypimeloyl-[acp] methyl ester + NADP+ (R10120, EC 1.1.1.100). Catalysed by 3-oxoacyl-[acyl-carrier protein] reductase: BWI76_10295, fabG, BWI76_14895, BWI76_22505, BWI76_23705.
Step 8: 3-Hydroxypimeloyl-[acp] methyl ester => Enoylpimeloyl-[acp] methyl ester. 3-Hydroxypimeloyl-[acp] methyl ester <=> Enoylpimeloyl-[acp] methyl ester + H2O (R10121, EC 4.2.1.59). Catalysed by 3-hydroxyacyl-[acyl-carrier-protein] dehydratase: BWI76_05270.
Step 9: Enoylpimeloyl-[acp] methyl ester => Pimeloyl-[acyl-carrier protein] methyl ester. Enoylpimeloyl-[acp] methyl ester + NADPH + H+ <=> Pimeloyl-[acyl-carrier protein] methyl ester + NADP+ (R10122, EC 1.3.1.10). Catalysed by enoyl-[acyl-carrier protein] reductase I: BWI76_12000.
Step 10: Pimeloyl-[acyl-carrier protein] methyl ester => Pimeloyl-[acyl-carrier protein]. Pimeloyl-[acyl-carrier protein] methyl ester + H2O <=> Pimeloyl-[acyl-carrier protein] + Methanol (R09725, EC 3.1.1.85). Catalysed by pimeloyl-[acyl-carrier protein] methyl ester esterase: BWI76_26630.

Riboflavin biosynthesis, plants and bacteria, GTP => riboflavin/FMN/FAD (module M00125, complete in this genome)
Step 1: GTP => 2,5-Diamino-6-(5-phospho-D-ribosylamino)pyrimidin-4(3H)-one. GTP + 4 H2O <=> Formate + 2,5-Diamino-6-(5-phospho-D-ribosylamino)pyrimidin-4(3H)-one + 2 Orthophosphate (R00425, EC 3.5.4.25). Catalysed by GTP cyclohydrolase II: BWI76_11945.
Step 2: 2,5-Diamino-6-(5-phospho-D-ribosylamino)pyrimidin-4(3H)-one => 5-Amino-6-(5'-phosphoribosylamino)uracil. 2,5-Diamino-6-(5-phospho-D-ribosylamino)pyrimidin-4(3H)-one + H2O <=> 5-Amino-6-(5'-phosphoribosylamino)uracil + Ammonia (R03459, EC 3.5.4.26). Catalysed by diaminohydroxyphosphoribosylaminopyrimidine deaminase / 5-amino-6-(5-phosphoribosylamino)uracil reductase: BWI76_06350.
Step 3: 5-Amino-6-(5'-phosphoribosylamino)uracil => 5-Amino-6-(5'-phospho-D-ribitylamino)uracil. 5-Amino-6-(5'-phospho-D-ribitylamino)uracil + NADP+ <=> 5-Amino-6-(5'-phosphoribosylamino)uracil + NADPH + H+ (R03458, EC 1.1.1.193). Catalysed by diaminohydroxyphosphoribosylaminopyrimidine deaminase / 5-amino-6-(5-phosphoribosylamino)uracil reductase: BWI76_06350.
Step 4: 5-Amino-6-(5'-phospho-D-ribitylamino)uracil => 5-Amino-6-(1-D-ribitylamino)uracil. 5-Amino-6-(5'-phospho-D-ribitylamino)uracil + H2O <=> 5-Amino-6-(1-D-ribitylamino)uracil + Orthophosphate (R07280, EC 3.1.3.104). Catalysed by FMN hydrolase / 5-amino-6-(5-phospho-D-ribitylamino)uracil phosphatase: BWI76_09165; FMN hydrolase / 5-amino-6-(5-phospho-D-ribitylamino)uracil phosphatase: BWI76_01215.
Step 5: New starting compound: D-Ribulose 5-phosphate => L-3,4-Dihydroxybutan-2-one 4-phosphate. D-Ribulose 5-phosphate <=> L-3,4-Dihydroxybutan-2-one 4-phosphate + Formate (R07281, EC 4.1.99.12). Catalysed by 3,4-dihydroxy 2-butanone 4-phosphate synthase: BWI76_24440.
Step 6: 5-Amino-6-(1-D-ribitylamino)uracil + L-3,4-Dihydroxybutan-2-one 4-phosphate => 6,7-Dimethyl-8-(D-ribityl)lumazine. 5-Amino-6-(1-D-ribitylamino)uracil + L-3,4-Dihydroxybutan-2-one 4-phosphate <=> 6,7-Dimethyl-8-(D-ribityl)lumazine + 2 H2O + Orthophosphate (R04457, EC 2.5.1.78). Catalysed by 6,7-dimethyl-8-ribityllumazine synthase: BWI76_06355.
Step 7: 6,7-Dimethyl-8-(D-ribityl)lumazine => Riboflavin. 2 6,7-Dimethyl-8-(D-ribityl)lumazine <=> Riboflavin + 5-Amino-6-(1-D-ribitylamino)uracil (R00066, EC 2.5.1.9). Catalysed by riboflavin synthase: BWI76_16530.
Step 8: Riboflavin => FMN. ATP + Riboflavin <=> ADP + FMN (R00549, EC 2.7.1.26). Catalysed by riboflavin kinase / FMN adenylyltransferase: BWI76_04335.
Step 9: FMN => FAD. ATP + FMN <=> Diphosphate + FAD (R00161, EC 2.7.7.2). Catalysed by riboflavin kinase / FMN adenylyltransferase: BWI76_04335.

Menaquinone biosynthesis, chorismate (+ polyprenyl-PP) => menaquinol (module M00116, complete in this genome)
Step 1: Chorismate <=> Isochorismate (R01717, EC 5.4.4.2). Catalysed by menaquinone-specific isochorismate synthase: BWI76_20080.
Step 2: Isochorismate => 2-Succinyl-5-enolpyruvyl-6-hydroxy-3-cyclohexene-1-carboxylate. Isochorismate + 2-Oxoglutarate <=> 2-Succinyl-5-enolpyruvyl-6-hydroxy-3-cyclohexene-1-carboxylate + CO2 (R08165, EC 2.2.1.9). Catalysed by 2-succinyl-5-enolpyruvyl-6-hydroxy-3-cyclohexene-1-carboxylate synthase: BWI76_20075.
Step 3: 2-Succinyl-5-enolpyruvyl-6-hydroxy-3-cyclohexene-1-carboxylate => (1R,6R)-6-Hydroxy-2-succinylcyclohexa-2,4-diene-1-carboxylate. 2-Succinyl-5-enolpyruvyl-6-hydroxy-3-cyclohexene-1-carboxylate <=> (1R,6R)-6-Hydroxy-2-succinylcyclohexa-2,4-diene-1-carboxylate + Pyruvate (R08166, EC 4.2.99.20). Catalysed by 2-succinyl-6-hydroxy-2,4-cyclohexadiene-1-carboxylate synthase: BWI76_20070.
Step 4: (1R,6R)-6-Hydroxy-2-succinylcyclohexa-2,4-diene-1-carboxylate => 2-Succinylbenzoate. 2-Succinylbenzoate + H2O <=> (1R,6R)-6-Hydroxy-2-succinylcyclohexa-2,4-diene-1-carboxylate (R04031, EC 4.2.1.113). Catalysed by o-succinylbenzoate synthase: BWI76_20060.
Step 5: 2-Succinylbenzoate => 2-Succinylbenzoyl-CoA. ATP + 2-Succinylbenzoate + CoA <=> AMP + Diphosphate + 2-Succinylbenzoyl-CoA (R04030, EC 6.2.1.26). Catalysed by o-succinylbenzoate---CoA ligase: BWI76_20055.
Step 6: 2-Succinylbenzoyl-CoA => 1,4-Dihydroxy-2-naphthoyl-CoA. 2-Succinylbenzoyl-CoA <=> 1,4-Dihydroxy-2-naphthoyl-CoA + H2O (R07263, EC 4.1.3.36). Catalysed by naphthoate synthase: BWI76_20065.
Step 7: 1,4-Dihydroxy-2-naphthoyl-CoA => 1,4-Dihydroxy-2-naphthoate. 1,4-Dihydroxy-2-naphthoyl-CoA + H2O <=> 1,4-Dihydroxy-2-naphthoate + CoA (R07262, EC 3.1.2.28). Catalysed by 1,4-dihydroxy-2-naphthoyl-CoA hydrolase: BWI76_17045.
Step 8: 1,4-Dihydroxy-2-naphthoate + all-trans-Polyprenyl diphosphate => Demethylmenaquinol. all-trans-Polyprenyl diphosphate + 1,4-Dihydroxy-2-naphthoate <=> Demethylmenaquinol + Diphosphate + CO2 (R10757, EC 2.5.1.74). Catalysed by 1,4-dihydroxy-2-naphthoate polyprenyltransferase: BWI76_00745.
Step 9: Demethylmenaquinol => Menaquinol. Demethylmenaquinol + S-Adenosyl-L-methionine <=> Menaquinol + S-Adenosyl-L-homocysteine (R09736, EC 2.1.1.163). Catalysed by demethylmenaquinone methyltransferase / 2-methoxy-6-polyprenyl-1,4-benzoquinol methylase: BWI76_01305.

Tetrahydrofolate biosynthesis, GTP => THF (module M00126, complete in this genome)
Step 1: GTP => Formamidopyrimidine nucleoside triphosphate. GTP + H2O <=> Formamidopyrimidine nucleoside triphosphate (R00428, EC 3.5.4.16). Catalysed by GTP cyclohydrolase IA: BWI76_19660.
Step 2: Formamidopyrimidine nucleoside triphosphate => 2,5-Diaminopyrimidine nucleoside triphosphate. Formamidopyrimidine nucleoside triphosphate + H2O <=> 2,5-Diaminopyrimidine nucleoside triphosphate + Formate (R05046, EC 3.5.4.16). Catalysed by GTP cyclohydrolase IA: BWI76_19660.
Step 3: 2,5-Diaminopyrimidine nucleoside triphosphate <=> 2,5-Diamino-6-(5'-triphosphoryl-3',4'-trihydroxy-2'-oxopentyl)-amino-4-oxopyrimidine (R05048, EC 3.5.4.16). Catalysed by GTP cyclohydrolase IA: BWI76_19660.
Step 4: 2,5-Diamino-6-(5'-triphosphoryl-3',4'-trihydroxy-2'-oxopentyl)-amino-4-oxopyrimidine => 7,8-Dihydroneopterin 3'-triphosphate. 7,8-Dihydroneopterin 3'-triphosphate + H2O <=> 2,5-Diamino-6-(5'-triphosphoryl-3',4'-trihydroxy-2'-oxopentyl)-amino-4-oxopyrimidine (R04639, EC 3.5.4.16). Catalysed by GTP cyclohydrolase IA: BWI76_19660.
Step 5: 7,8-Dihydroneopterin 3'-triphosphate => Dihydroneopterin phosphate. 7,8-Dihydroneopterin 3'-triphosphate + H2O <=> Dihydroneopterin phosphate + Diphosphate (R04638, EC 3.6.1.67). Catalysed by dihydroneopterin triphosphate diphosphatase: BWI76_18165.
Step 6: Dihydroneopterin phosphate => 7,8-Dihydroneopterin. Reaction R04621.
  Alternative to steps 5-6: 7,8-Dihydroneopterin 3'-triphosphate => 7,8-Dihydroneopterin. 7,8-Dihydroneopterin 3'-triphosphate + 3 H2O <=> 7,8-Dihydroneopterin + 3 Orthophosphate (R04620, EC 3.1.3.1). Catalysed by alkaline phosphatase: BWI76_06160.
Step 7: 7,8-Dihydroneopterin => 6-(Hydroxymethyl)-7,8-dihydropterin. 7,8-Dihydroneopterin <=> Glycolaldehyde + 6-(Hydroxymethyl)-7,8-dihydropterin (R03504, EC 4.1.2.25). Catalysed by 7,8-dihydroneopterin aldolase/epimerase/oxygenase: folB (BWI76_24485).
Step 8: 6-(Hydroxymethyl)-7,8-dihydropterin => 6-Hydroxymethyl-7,8-dihydropterin diphosphate. ATP + 6-(Hydroxymethyl)-7,8-dihydropterin <=> AMP + 6-Hydroxymethyl-7,8-dihydropterin diphosphate (R03503, EC 2.7.6.3). Catalysed by 2-amino-4-hydroxy-6-hydroxymethyldihydropteridine diphosphokinase: BWI76_05000.
Step 9: From the product of step 7: 6-(Hydroxymethyl)-7,8-dihydropterin => Dihydropteroate. 6-(Hydroxymethyl)-7,8-dihydropterin + 4-Aminobenzoate <=> Dihydropteroate + H2O (R03066, EC 2.5.1.15). Catalysed by dihydropteroate synthase: BWI76_25135.
Step 10: From the product of step 8: 6-Hydroxymethyl-7,8-dihydropterin diphosphate => Dihydropteroate. 6-Hydroxymethyl-7,8-dihydropterin diphosphate + 4-Aminobenzoate <=> Diphosphate + Dihydropteroate (R03067, EC 2.5.1.15). Catalysed by dihydropteroate synthase: BWI76_25135.
Step 11: Dihydropteroate => Dihydrofolate. ATP + Dihydropteroate + L-Glutamate <=> ADP + Orthophosphate + Dihydrofolate (R02237, EC 6.3.2.12, 6.3.2.17). Catalysed by dihydrofolate synthase / folylpolyglutamate synthase: BWI76_20365.
Step 12: Dihydrofolate <=> Tetrahydrofolate. Tetrahydrofolate + NAD+ <=> Dihydrofolate + NADH + H+ (R00936, EC 1.5.1.3). Catalysed by dihydrofolate reductase: folA (BWI76_04505). Alternatively: Tetrahydrofolate + NADP+ <=> Dihydrofolate + NADPH + H+ (R00939, EC 1.5.1.3). Catalysed by dihydrofolate reductase: folA.

Thiamine biosynthesis, prokaryotes, AIR (+ DXP/tyrosine) => TMP/TPP (module M00127, complete in this genome)
Step 1: Sulfur-carrier protein => Adenylyl-[sulfur-carrier protein]. Sulfur-carrier protein + ATP <=> Adenylyl-[sulfur-carrier protein] + Diphosphate (R07459, EC 2.7.7.73). Catalysed by sulfur carrier protein ThiS adenylyltransferase: BWI76_01545.
Step 2: Adenylyl-[sulfur-carrier protein] => Thiocarboxy-[sulfur-carrier protein]. [Enzyme]-S-sulfanylcysteine + Adenylyl-[sulfur-carrier protein] + Reduced acceptor <=> AMP + Thiocarboxy-[sulfur-carrier protein] + [Enzyme]-cysteine + Acceptor (R07461, EC 2.8.1.4). Catalysed by tRNA uracil 4-sulfurtransferase: BWI76_06395.
Step 3: New starting compound: L-Tyrosine => Iminoglycine. L-Tyrosine + S-Adenosyl-L-methionine + Reduced acceptor <=> Iminoglycine + 4-Cresol + 5'-Deoxyadenosine + L-Methionine + Acceptor (R10246, EC 4.1.99.19). Catalysed by 2-iminoacetate synthase: BWI76_01530.
Step 4: 1-Deoxy-D-xylulose 5-phosphate + Iminoglycine + Thiocarboxy-[sulfur-carrier protein] => 2-[(2R,5Z)-2-Carboxy-4-methylthiazol-5(2H)-ylidene]ethyl phosphate. 1-Deoxy-D-xylulose 5-phosphate + Iminoglycine + Thiocarboxy-[sulfur-carrier protein] <=> 2-[(2R,5Z)-2-Carboxy-4-methylthiazol-5(2H)-ylidene]ethyl phosphate + Sulfur-carrier protein + 2 H2O (R10247, EC 2.8.1.10). Catalysed by thiazole synthase: BWI76_01535.
Step 5: 2-[(2R,5Z)-2-Carboxy-4-methylthiazol-5(2H)-ylidene]ethyl phosphate => 2-(2-Carboxy-4-methylthiazol-5-yl)ethyl phosphate. Reaction R09977.
Step 6: New starting compound: Aminoimidazole ribotide => 4-Amino-2-methyl-5-(phosphooxymethyl)pyrimidine. Aminoimidazole ribotide + S-Adenosyl-L-methionine <=> 4-Amino-2-methyl-5-(phosphooxymethyl)pyrimidine + 5'-Deoxyadenosine + L-Methionine + Formate + CO (R03472, EC 4.1.99.17). Catalysed by phosphomethylpyrimidine synthase: BWI76_01555.
Step 7: 4-Amino-2-methyl-5-(phosphooxymethyl)pyrimidine => 4-Amino-5-hydroxymethyl-2-methylpyrimidine diphosphate. ATP + 4-Amino-2-methyl-5-(phosphooxymethyl)pyrimidine <=> ADP + 4-Amino-5-hydroxymethyl-2-methylpyrimidine diphosphate (R04509, EC 2.7.4.7). Catalysed by hydroxymethylpyrimidine/phosphomethylpyrimidine kinase: BWI76_19375.
Step 8: 4-Amino-5-hydroxymethyl-2-methylpyrimidine diphosphate + 2-(2-Carboxy-4-methylthiazol-5-yl)ethyl phosphate => Thiamin monophosphate. 4-Amino-5-hydroxymethyl-2-methylpyrimidine diphosphate + 2-(2-Carboxy-4-methylthiazol-5-yl)ethyl phosphate <=> Thiamin monophosphate + Diphosphate + CO2 (R10712, EC 2.5.1.3). Catalysed by thiamine-phosphate pyrophosphorylase: BWI76_01550.
Step 9: Thiamin monophosphate => Thiamin diphosphate. ATP + Thiamin monophosphate <=> ADP + Thiamin diphosphate (R00617, EC 2.7.4.16). Catalysed by thiamine-monophosphate kinase: BWI76_06365.

Ubiquinone biosynthesis, prokaryotes, chorismate (+ polyprenyl-PP) => ubiquinol (module M00117, complete in this genome)
Step 1: Chorismate <=> 4-Hydroxybenzoate. 4-Hydroxybenzoate + Pyruvate <=> Chorismate (R01302, EC 4.1.3.40). Catalysed by chorismate lyase: BWI76_01855.
Step 2: 4-Hydroxybenzoate + all-trans-Polyprenyl diphosphate => 4-Hydroxy-3-polyprenylbenzoate. all-trans-Polyprenyl diphosphate + 4-Hydroxybenzoate <=> 4-Hydroxy-3-polyprenylbenzoate + Diphosphate (R05000, EC 2.5.1.39). Catalysed by 4-hydroxybenzoate polyprenyltransferase: BWI76_01860.
Step 3: 4-Hydroxy-3-polyprenylbenzoate => 2-Polyprenylphenol. 2-Polyprenylphenol + CO2 <=> 4-Hydroxy-3-polyprenylbenzoate (R04985, EC 4.1.1.98). Catalysed by 4-hydroxy-3-polyprenylbenzoate decarboxylase: BWI76_01345; flavin prenyltransferase: BWI76_20345, BWI76_22620, BWI76_23780.
Step 4: 2-Polyprenylphenol => 2-Polyprenyl-6-hydroxyphenol. 2-Polyprenylphenol + NADPH + H+ + Oxygen <=> 2-Polyprenyl-6-hydroxyphenol + NADP+ + H2O (R08768, EC 1.14.13.240). Catalysed by 2-polyprenylphenol 6-hydroxylase: BWI76_23885.
Step 5: 2-Polyprenyl-6-hydroxyphenol => 2-Polyprenyl-6-methoxyphenol. 2-Polyprenyl-6-hydroxyphenol + S-Adenosyl-L-methionine <=> 2-Polyprenyl-6-methoxyphenol + S-Adenosyl-L-homocysteine (R08769, EC 2.1.1.222). Catalysed by 2-polyprenyl-6-hydroxyphenyl methylase / 3-demethylubiquinone-9 3-methyltransferase: BWI76_19930.
Step 6: 2-Polyprenyl-6-methoxyphenol => 2-Methoxy-6-all-trans-polyprenyl-1,4-benzoquinol. Reaction R12658.
Step 7: 2-Methoxy-6-all-trans-polyprenyl-1,4-benzoquinol => 5-Methoxy-2-methyl-3-(all-trans-polyprenyl)benzene-1,4-diol. S-Adenosyl-L-methionine + 2-Methoxy-6-all-trans-polyprenyl-1,4-benzoquinol <=> S-Adenosyl-L-homocysteine + 5-Methoxy-2-methyl-3-(all-trans-polyprenyl)benzene-1,4-diol (R09737, EC 2.1.1.201). Catalysed by demethylmenaquinone methyltransferase / 2-methoxy-6-polyprenyl-1,4-benzoquinol methylase: BWI76_01305.
Step 8: 5-Methoxy-2-methyl-3-(all-trans-polyprenyl)benzene-1,4-diol => 3-Demethylubiquinol. 5-Methoxy-2-methyl-3-(all-trans-polyprenyl)benzene-1,4-diol + Reduced acceptor + Oxygen <=> 3-Demethylubiquinol + Acceptor + H2O (R12067, EC 1.14.99.60). Catalysed by 3-demethoxyubiquinol 3-hydroxylase: ubiF (BWI76_08140).
Step 9: 3-Demethylubiquinol => Ubiquinol. S-Adenosyl-L-methionine + 3-Demethylubiquinol <=> S-Adenosyl-L-homocysteine + Ubiquinol (R12657, EC 2.1.1.64). Catalysed by 2-polyprenyl-6-hydroxyphenyl methylase / 3-demethylubiquinone-9 3-methyltransferase: BWI76_19930.

Siroheme biosynthesis, glutamyl-tRNA => siroheme (module M00846, complete in this genome)
Step 1: L-Glutamyl-tRNA(Glu) => (S)-4-Amino-5-oxopentanoate. Reaction R04109 (BWI76_17440), as in step 2 of module M00121.
Step 2: (S)-4-Amino-5-oxopentanoate => 5-Aminolevulinate. Reaction R02272 (BWI76_05145), as in step 3 of module M00121.
Step 3: 5-Aminolevulinate => Porphobilinogen. Reaction R00036 (BWI76_06090), as in step 4 of module M00121.
Step 4: Porphobilinogen => Hydroxymethylbilane. Reaction R00084 (BWI76_01180), as in step 5 of module M00121.
Step 5: Hydroxymethylbilane => Uroporphyrinogen III. Reaction R03165 (BWI76_01175), as in step 6 of module M00121.
Step 6: Uroporphyrinogen III => Precorrin 2. 2 S-Adenosyl-L-methionine + Uroporphyrinogen III <=> 2 S-Adenosyl-L-homocysteine + Precorrin 2 (R03194, EC 2.1.1.107). Catalysed by uroporphyrin-III C-methyltransferase / precorrin-2 dehydrogenase / sirohydrochlorin ferrochelatase: BWI76_22705, BWI76_26055; uroporphyrin-III C-methyltransferase: BWI76_01170.
Step 7: Precorrin 2 => Sirohydrochlorin. Precorrin 2 + NAD+ <=> Sirohydrochlorin + NADH + H+ (R03947, EC 1.3.1.76). Catalysed by uroporphyrin-III C-methyltransferase / precorrin-2 dehydrogenase / sirohydrochlorin ferrochelatase: BWI76_22705, BWI76_26055.
Step 8: Sirohydrochlorin => Siroheme. Siroheme + 2 H+ <=> Fe2+ + Sirohydrochlorin (R02864, EC 4.99.1.4). Catalysed by uroporphyrin-III C-methyltransferase / precorrin-2 dehydrogenase / sirohydrochlorin ferrochelatase: BWI76_22705, BWI76_26055.

Pyridoxal phosphate biosynthesis, erythrose-4P => pyridoxal-P (module M00124, complete in this genome)
Step 1: D-Erythrose 4-phosphate <=> 4-Phospho-D-erythronate. D-Erythrose 4-phosphate + NAD+ + H2O <=> 4-Phospho-D-erythronate + NADH + H+ (R01825, EC 1.2.1.72). Catalysed by D-erythrose 4-phosphate dehydrogenase: BWI76_23985.
Step 2: 4-Phospho-D-erythronate <=> 2-Oxo-3-hydroxy-4-phosphobutanoate. 4-Phospho-D-erythronate + NAD+ <=> 2-Oxo-3-hydroxy-4-phosphobutanoate + NADH + H+ (R04210, EC 1.1.1.290). Catalysed by erythronate-4-phosphate dehydrogenase: BWI76_20390.
Step 3: 2-Oxo-3-hydroxy-4-phosphobutanoate <=> O-Phospho-4-hydroxy-L-threonine. O-Phospho-4-hydroxy-L-threonine + 2-Oxoglutarate <=> 2-Oxo-3-hydroxy-4-phosphobutanoate + L-Glutamate (R05085, EC 2.6.1.52). Catalysed by phosphoserine aminotransferase: BWI76_09755.
Step 4: O-Phospho-4-hydroxy-L-threonine => 2-Amino-3-oxo-4-phosphonooxybutyrate. O-Phospho-4-hydroxy-L-threonine + NAD+ <=> 2-Amino-3-oxo-4-phosphonooxybutyrate + NADH + H+ (R05681, EC 1.1.1.262). Catalysed by 4-hydroxythreonine-4-phosphate dehydrogenase: BWI76_04525.
Step 5: 2-Amino-3-oxo-4-phosphonooxybutyrate => 3-Amino-2-oxopropyl phosphate. 2-Amino-3-oxo-4-phosphonooxybutyrate <=> 3-Amino-2-oxopropyl phosphate + CO2 (R07406, EC 1.1.1.262). Catalysed by 4-hydroxythreonine-4-phosphate dehydrogenase: BWI76_04525.
Step 6: 3-Amino-2-oxopropyl phosphate => Pyridoxine phosphate. 3-Amino-2-oxopropyl phosphate + 1-Deoxy-D-xylulose 5-phosphate <=> Pyridoxine phosphate + Orthophosphate + 2 H2O (R05838, EC 2.6.99.2). Catalysed by pyridoxine 5-phosphate synthase: BWI76_21305.
